One subsystem of SRR9222438.asm1 (Gibbons-Lab/2021_microbiome_course_data), a genome-scale metabolic model of an organism or community that the file does not name: 7 reactions and 11 genes.
The model file names no subsystems; reactions are grouped by the subsystem or pathway that their identifiers have in BiGG, VMH, KEGG or MetaCyc, so a group may be only a fragment of its pathway.

1. Alanine racemase, EC 5.1.1.1
   L-Alanine <=> D-Alanine  (cytosol)
   Genes: k141_37_156 or k141_43_279
   Rhea 20249, 20250; KEGG R00401; MetaNetX MNXR95693

2. L-alanine transaminase, EC 2.6.1.2
   2-Oxoglutarate + L-Alanine <=> L-Glutamate + Pyruvate  (cytosol)
   Genes: k141_43_132 or k141_43_356 or k141_43_388 or k141_45_66
   Rhea 19453, 19454; KEGG R00258; MetaNetX MNXR95698

3. Aspartate transaminase, EC 2.6.1.1
   2-Oxoglutarate + L-Aspartate <=> L-Glutamate + Oxaloacetate  (cytosol)
   Genes: k141_11_9 or k141_43_132 or k141_43_356 or k141_43_388 or k141_52_65
   Rhea 21824, 21825; KEGG R00355; MetaNetX MNXR96079

4. L-asparaginase, EC 3.5.1.1, 3.5.1.38, 3.5.5.4
   L-Asparagine + H2O => L-Aspartate + Ammonium  (periplasm)
   Genes: k141_52_96
   Rhea 21016, 21017; KEGG R00485; MetaNetX MNXR96056

5. L-asparaginase, EC 3.5.1.1, 3.5.1.38, 3.5.5.4
   L-Asparagine + H2O => L-Aspartate + Ammonium  (cytosol)
   Genes: k141_43_506 or k141_47_111 or k141_52_96
   Rhea 21016, 21017; KEGG R00485; MetaNetX MNXR96056

6. Asparagine synthase (glutamine-hydrolysing), EC 6.3.5.4
   L-Aspartate + ATP + L-Glutamine + H2O => AMP + L-Asparagine + L-Glutamate + H+ + Diphosphate  (cytosol)
   Genes: k141_43_506
   Rhea 12228, 12229; KEGG R00578; MetaNetX MNXR96059

7. Asparagine synthetase, EC 6.3.1.1, 6.3.5.4
   L-Aspartate + ATP + Ammonium => AMP + L-Asparagine + H+ + Diphosphate  (cytosol)
   Genes: k141_52_96
   Rhea 11372, 11373; KEGG R00483; MetaNetX MNXR96060

Subsystem: Alanine and Aspartate Metabolism